Peptidoglycan biosynthesis in an organism or community that the file does not name
Subsystem of outputA (diCenzo-GC/Tn-Core), a genome-scale metabolic model of an organism or community that the file does not name. It holds 3 reactions and 3 genes.
The model file names no subsystems; reactions are grouped by the subsystem or pathway that their identifiers have in BiGG, VMH, KEGG or MetaCyc, so a group may be only a fragment of its pathway.

1. Undecaprenyl-diphosphate phosphohydrolase, EC 3.6.1.27
   H2O + Bactoprenyl diphosphate => H+ + Phosphate + Undecaprenylphosphate  (cytosol)
   Genes: smc00408

2. UDPMurAc(oyl-L-Ala-D-gamma-Glu-L-Lys-D-Ala-D-Ala):undecaprenyl-, EC 2.7.8.13
   UDP-N-acetylmuramoyl-L-alanyl-D-glutamyl-6-carboxy-L-lysyl-D-alanyl- D-alanine + Undecaprenylphosphate <=> UMP + Undecaprenyl-diphospho-N-acetylmuramoyl-L-alanyl-D-glutamyl-meso-2-6-diaminopimeloyl-D-alanyl-D-alanine  (cytosol)
   Genes: smc01863

3. UDP-N-acetylglucosamine-N-acetylmuramyl-(pentapeptide)pyrophosphoryl-undecaprenol N-acetylglucosamine transferase, EC 2.4.1.227
   UDP-N-acetylglucosamine + Undecaprenyl-diphospho-N-acetylmuramoyl-L-alanyl-D-glutamyl-meso-2-6-diaminopimeloyl-D-alanyl-D-alanine <=> Undecaprenyl-diphospho-N-acetylmuramoyl--N-acetylglucosamine-L-ala-D-glu-meso-2-6-diaminopimeloyl-D-ala-D-ala + UDP  (cytosol)
   Genes: smc01866